# Nitrotoluene degradation - Microbacterium sp. CGR1
KEGG pathway mim00633
Organism: Microbacterium sp. CGR1 (Prokaryotes > Bacteria > Actinomycetota > Microbacterium)
Genes are placed on KEGG's reference pathway by orthology. The organism may not use every step.
Class: Metabolism > Xenobiotics biodegradation and metabolism

Reactions:
- Trinitrotoluene => 4-Hydroxylamino-2,6-dinitrotoluene. Trinitrotoluene + 2 NADPH + 2 H+ <=> 4-Hydroxylamino-2,6-dinitrotoluene + 2 NADP+ + H2O (R08014, EC 1.-.-.-). Catalysed by N-ethylmaleimide reductase: AKG07_09435.
- Trinitrotoluene => 4-Hydroxylamino-2,6-dinitrotoluene. Trinitrotoluene + 2 NADH + 2 H+ <=> 4-Hydroxylamino-2,6-dinitrotoluene + 2 NAD+ + H2O (R08017, EC 1.-.-.-). Catalysed by N-ethylmaleimide reductase: AKG07_09435.
- Trinitrotoluene => 2-Hydroxylamino-4,6-dinitrotoluene. Trinitrotoluene + 2 NADH + 2 H+ <=> 2-Hydroxylamino-4,6-dinitrotoluene + 2 NAD+ + H2O (R08042, EC 1.-.-.-). Catalysed by N-ethylmaleimide reductase: AKG07_09435.
